ATP-driven transport in an organism or community that the file does not name
Subsystem of SRR9206296.asm1 (Gibbons-Lab/2021_microbiome_course_data), a genome-scale metabolic model of an organism or community that the file does not name. It holds 10 reactions and 4 genes.
The model file names no subsystems; reactions are grouped by the subsystem or pathway that their identifiers have in BiGG, VMH, KEGG or MetaCyc, so a group may be only a fragment of its pathway.

reaction | equation | compartment | EC | gene rule | PMID
L-arginine transport via ABC system | L-Arginine [extracellular space] + ATP [cytosol] + H2O [cytosol] → ADP [cytosol] + L-Arginine [cytosol] + H+ [cytosol] + Phosphate [cytosol] | several | 3.6.3.21 | k141_57_64 or k141_64_8 | -
L-asparagine transport via ABC system | L-Asparagine [extracellular space] + ATP [cytosol] + H2O [cytosol] → ADP [cytosol] + L-Asparagine [cytosol] + H+ [cytosol] + Phosphate [cytosol] | several | - | k141_57_64 or k141_64_8 | -
Glycine transport via ABC system | ATP [cytosol] + Glycine [extracellular space] + H2O [cytosol] → ADP [cytosol] + Glycine [cytosol] + H+ [cytosol] + Phosphate [cytosol] | several | - | k141_57_64 or k141_64_8 | -
L-lysine transport via ABC system | ATP [cytosol] + H2O [cytosol] + L-Lysine [extracellular space] → ADP [cytosol] + H+ [cytosol] + L-Lysine [cytosol] + Phosphate [cytosol] | several | 3.6.3.21 | k141_57_64 or k141_64_8 | -
NAabc | ATP [cytosol] + H2O [cytosol] + Sodium [extracellular space] → ADP [cytosol] + H+ [cytosol] + Sodium [cytosol] + Phosphate [cytosol] | several | - | k141_64_76 | -
PHEabc | ATP [cytosol] + H2O [cytosol] + L-Phenylalanine [extracellular space] → ADP [cytosol] + H+ [cytosol] + L-Phenylalanine [cytosol] + Phosphate [cytosol] | several | - | k141_57_64 or k141_64_8 | -
L-serine transport via ABC system | ATP [cytosol] + H2O [cytosol] + L-Serine [extracellular space] → ADP [cytosol] + H+ [cytosol] + Phosphate [cytosol] + L-Serine [cytosol] | several | - | k141_57_64 or k141_64_8 | -
L-threonine transport via ABC system | ATP [cytosol] + H2O [cytosol] + L-Threonine [extracellular space] → ADP [cytosol] + H+ [cytosol] + Phosphate [cytosol] + L-Threonine [cytosol] | several | - | k141_29_19 or k141_57_64 or k141_64_8 | -
TRPabc | ATP [cytosol] + H2O [cytosol] + L-Tryptophan [extracellular space] → ADP [cytosol] + H+ [cytosol] + Phosphate [cytosol] + L-Tryptophan [cytosol] | several | - | k141_57_64 or k141_64_8 | -
TYRabc | ATP [cytosol] + H2O [cytosol] + L-Tyrosine [extracellular space] → ADP [cytosol] + H+ [cytosol] + Phosphate [cytosol] + L-Tyrosine [cytosol] | several | - | k141_57_64 or k141_64_8 | -